Mus musculus (SchroederLabWSU/ecMMU1868-TPS): Transport, extracellular (part 28 of 34)
Organism: Mus musculus
6163 reactions and 291 genes.

reaction | equation | compartment | EC | gene rule | PMID
LCA3Gte_EXP_2: Glucuronidated bile acid excretion (LCA-3G) | ATP [cytoplasm] + H2O [cytoplasm] + Lithocholic acid-3glucuronide, CDCA-3G [cytoplasm] => ADP [cytoplasm] + H+ [cytoplasm] + Lithocholic acid-3glucuronide, CDCA-3G [extracellular] + Orthophosphate [cytoplasm] | several | - | Abcb11 | -
LCA3Gte_EXP_3: Glucuronidated bile acid excretion (LCA-3G) | ATP [cytoplasm] + H2O [cytoplasm] + Lithocholic acid-3glucuronide, CDCA-3G [cytoplasm] => ADP [cytoplasm] + H+ [cytoplasm] + Lithocholic acid-3glucuronide, CDCA-3G [extracellular] + Orthophosphate [cytoplasm] | several | - | Abcc2 | -
LCA3Gte_EXP_4: Glucuronidated bile acid excretion (LCA-3G) | ATP [cytoplasm] + H2O [cytoplasm] + Lithocholic acid-3glucuronide, CDCA-3G [cytoplasm] => ADP [cytoplasm] + H+ [cytoplasm] + Lithocholic acid-3glucuronide, CDCA-3G [extracellular] + Orthophosphate [cytoplasm] | several | - | Abcg2 | -
LCA3Gtr: Glucuronidated Compound Transport (LCA-3G) | Lithocholic acid-3glucuronide, CDCA-3G [cytoplasm] => Lithocholic acid-3glucuronide, CDCA-3G [endoplasmic_reticulum] | several | - | - | -
LCA3Gtr_REV: Glucuronidated Compound Transport (LCA-3G) (reversible) | Lithocholic acid-3glucuronide, CDCA-3G [endoplasmic_reticulum] => Lithocholic acid-3glucuronide, CDCA-3G [cytoplasm] | several | - | - | -
LCA3Sabc_EXP_1: Lithocholic acid 3-sulfate ABC bile acid transporter | ATP [cytoplasm] + H2O [cytoplasm] + Lithocholic acid 3-sulfate [cytoplasm] => ADP [cytoplasm] + H+ [cytoplasm] + Lithocholic acid 3-sulfate [extracellular] + Orthophosphate [cytoplasm] | several | - | Abcc3 | -
LCA3Sabc_EXP_2: Lithocholic acid 3-sulfate ABC bile acid transporter | ATP [cytoplasm] + H2O [cytoplasm] + Lithocholic acid 3-sulfate [cytoplasm] => ADP [cytoplasm] + H+ [cytoplasm] + Lithocholic acid 3-sulfate [extracellular] + Orthophosphate [cytoplasm] | several | - | Abcc4 | -
LCA3Sabc_EXP_3: Lithocholic acid 3-sulfate ABC bile acid transporter | ATP [cytoplasm] + H2O [cytoplasm] + Lithocholic acid 3-sulfate [cytoplasm] => ADP [cytoplasm] + H+ [cytoplasm] + Lithocholic acid 3-sulfate [extracellular] + Orthophosphate [cytoplasm] | several | - | Abcc2 | -
LCA3Sabc_EXP_4: Lithocholic acid 3-sulfate ABC bile acid transporter | ATP [cytoplasm] + H2O [cytoplasm] + Lithocholic acid 3-sulfate [cytoplasm] => ADP [cytoplasm] + H+ [cytoplasm] + Lithocholic acid 3-sulfate [extracellular] + Orthophosphate [cytoplasm] | several | - | Abcg2 | -
LEUALAARGt_EXP_1: Transport of LeuAlaArg, Extracellular | H+ [extracellular] + Leucyl-Alanyl-Arginine [extracellular] => H+ [cytoplasm] + Leucyl-Alanyl-Arginine [cytoplasm] | several | - | Slc15a1 | -
LEUALAARGt_REV_EXP_1: Transport of LeuAlaArg, Extracellular (reversible) | H+ [cytoplasm] + Leucyl-Alanyl-Arginine [cytoplasm] => H+ [extracellular] + Leucyl-Alanyl-Arginine [extracellular] | several | - | Slc15a1 | -
LEUALAARGt_EXP_2: Transport of LeuAlaArg, Extracellular | H+ [extracellular] + Leucyl-Alanyl-Arginine [extracellular] => H+ [cytoplasm] + Leucyl-Alanyl-Arginine [cytoplasm] | several | - | Slc15a2 | -
LEUALAARGt_REV_EXP_2: Transport of LeuAlaArg, Extracellular (reversible) | H+ [cytoplasm] + Leucyl-Alanyl-Arginine [cytoplasm] => H+ [extracellular] + Leucyl-Alanyl-Arginine [extracellular] | several | - | Slc15a2 | -
LEUASNASPt_EXP_1: Transport of LeuAsnAsp, Extracellular | H+ [extracellular] + Leucyl-Asparaginyl-Aspartate [extracellular] => H+ [cytoplasm] + Leucyl-Asparaginyl-Aspartate [cytoplasm] | several | - | Slc15a1 | -
LEUASNASPt_REV_EXP_1: Transport of LeuAsnAsp, Extracellular (reversible) | H+ [cytoplasm] + Leucyl-Asparaginyl-Aspartate [cytoplasm] => H+ [extracellular] + Leucyl-Asparaginyl-Aspartate [extracellular] | several | - | Slc15a1 | -
LEUASNASPt_EXP_2: Transport of LeuAsnAsp, Extracellular | H+ [extracellular] + Leucyl-Asparaginyl-Aspartate [extracellular] => H+ [cytoplasm] + Leucyl-Asparaginyl-Aspartate [cytoplasm] | several | - | Slc15a2 | -
LEUASNASPt_REV_EXP_2: Transport of LeuAsnAsp, Extracellular (reversible) | H+ [cytoplasm] + Leucyl-Asparaginyl-Aspartate [cytoplasm] => H+ [extracellular] + Leucyl-Asparaginyl-Aspartate [extracellular] | several | - | Slc15a2 | -
LEUASPLYSt_EXP_1: Transport of LeuAspLys, Extracellular | H+ [extracellular] + Leucyl-Aspartyl-Lysine [extracellular] => H+ [cytoplasm] + Leucyl-Aspartyl-Lysine [cytoplasm] | several | - | Slc15a1 | -
LEUASPLYSt_REV_EXP_1: Transport of LeuAspLys, Extracellular (reversible) | H+ [cytoplasm] + Leucyl-Aspartyl-Lysine [cytoplasm] => H+ [extracellular] + Leucyl-Aspartyl-Lysine [extracellular] | several | - | Slc15a1 | -
LEUASPLYSt_EXP_2: Transport of LeuAspLys, Extracellular | H+ [extracellular] + Leucyl-Aspartyl-Lysine [extracellular] => H+ [cytoplasm] + Leucyl-Aspartyl-Lysine [cytoplasm] | several | - | Slc15a2 | -
LEUASPLYSt_REV_EXP_2: Transport of LeuAspLys, Extracellular (reversible) | H+ [cytoplasm] + Leucyl-Aspartyl-Lysine [cytoplasm] => H+ [extracellular] + Leucyl-Aspartyl-Lysine [extracellular] | several | - | Slc15a2 | -
LEULEUTRPt_EXP_1: Transport of LeuLeuTrp, Extracellular | H+ [extracellular] + Leucyl-Leucyl-Tryptophan [extracellular] => H+ [cytoplasm] + Leucyl-Leucyl-Tryptophan [cytoplasm] | several | - | Slc15a1 | -
LEULEUTRPt_REV_EXP_1: Transport of LeuLeuTrp, Extracellular (reversible) | H+ [cytoplasm] + Leucyl-Leucyl-Tryptophan [cytoplasm] => H+ [extracellular] + Leucyl-Leucyl-Tryptophan [extracellular] | several | - | Slc15a1 | -
LEULEUTRPt_EXP_2: Transport of LeuLeuTrp, Extracellular | H+ [extracellular] + Leucyl-Leucyl-Tryptophan [extracellular] => H+ [cytoplasm] + Leucyl-Leucyl-Tryptophan [cytoplasm] | several | - | Slc15a2 | -
LEULEUTRPt_REV_EXP_2: Transport of LeuLeuTrp, Extracellular (reversible) | H+ [cytoplasm] + Leucyl-Leucyl-Tryptophan [cytoplasm] => H+ [extracellular] + Leucyl-Leucyl-Tryptophan [extracellular] | several | - | Slc15a2 | -
LEUPROARGt_EXP_1: Transport of LeuProArg, Extracellular | H+ [extracellular] + Leucyl-Prolyl-Arginine [extracellular] => H+ [cytoplasm] + Leucyl-Prolyl-Arginine [cytoplasm] | several | - | Slc15a1 | -
LEUPROARGt_REV_EXP_1: Transport of LeuProArg, Extracellular (reversible) | H+ [cytoplasm] + Leucyl-Prolyl-Arginine [cytoplasm] => H+ [extracellular] + Leucyl-Prolyl-Arginine [extracellular] | several | - | Slc15a1 | -
LEUPROARGt_EXP_2: Transport of LeuProArg, Extracellular | H+ [extracellular] + Leucyl-Prolyl-Arginine [extracellular] => H+ [cytoplasm] + Leucyl-Prolyl-Arginine [cytoplasm] | several | - | Slc15a2 | -
LEUPROARGt_REV_EXP_2: Transport of LeuProArg, Extracellular (reversible) | H+ [cytoplasm] + Leucyl-Prolyl-Arginine [cytoplasm] => H+ [extracellular] + Leucyl-Prolyl-Arginine [extracellular] | several | - | Slc15a2 | -
LEUPROt_EXP_1: Transport of LeuPro, Extracellular | H+ [extracellular] + Leucyl-Proline [extracellular] => H+ [cytoplasm] + Leucyl-Proline [cytoplasm] | several | - | Slc15a1 | -
LEUPROt_REV_EXP_1: Transport of LeuPro, Extracellular (reversible) | H+ [cytoplasm] + Leucyl-Proline [cytoplasm] => H+ [extracellular] + Leucyl-Proline [extracellular] | several | - | Slc15a1 | -
LEUPROt_EXP_2: Transport of LeuPro, Extracellular | H+ [extracellular] + Leucyl-Proline [extracellular] => H+ [cytoplasm] + Leucyl-Proline [cytoplasm] | several | - | Slc15a2 | -
LEUPROt_REV_EXP_2: Transport of LeuPro, Extracellular (reversible) | H+ [cytoplasm] + Leucyl-Proline [cytoplasm] => H+ [extracellular] + Leucyl-Proline [extracellular] | several | - | Slc15a2 | -
LEUSERTRPt_EXP_1: Transport of LeuSerTrp, Extracellular | H+ [extracellular] + Leucyl-Seryl-Tryptophan [extracellular] => H+ [cytoplasm] + Leucyl-Seryl-Tryptophan [cytoplasm] | several | - | Slc15a1 | -
LEUSERTRPt_REV_EXP_1: Transport of LeuSerTrp, Extracellular (reversible) | H+ [cytoplasm] + Leucyl-Seryl-Tryptophan [cytoplasm] => H+ [extracellular] + Leucyl-Seryl-Tryptophan [extracellular] | several | - | Slc15a1 | -
LEUSERTRPt_EXP_2: Transport of LeuSerTrp, Extracellular | H+ [extracellular] + Leucyl-Seryl-Tryptophan [extracellular] => H+ [cytoplasm] + Leucyl-Seryl-Tryptophan [cytoplasm] | several | - | Slc15a2 | -
LEUSERTRPt_REV_EXP_2: Transport of LeuSerTrp, Extracellular (reversible) | H+ [cytoplasm] + Leucyl-Seryl-Tryptophan [cytoplasm] => H+ [extracellular] + Leucyl-Seryl-Tryptophan [extracellular] | several | - | Slc15a2 | -
LEUTRPARGt_EXP_1: Transport of LeuTrpArg, Extracellular | H+ [extracellular] + Leucyl-Tryptophanyl-Arginine [extracellular] => H+ [cytoplasm] + Leucyl-Tryptophanyl-Arginine [cytoplasm] | several | - | Slc15a1 | -
LEUTRPARGt_REV_EXP_1: Transport of LeuTrpArg, Extracellular (reversible) | H+ [cytoplasm] + Leucyl-Tryptophanyl-Arginine [cytoplasm] => H+ [extracellular] + Leucyl-Tryptophanyl-Arginine [extracellular] | several | - | Slc15a1 | -
LEUTRPARGt_EXP_2: Transport of LeuTrpArg, Extracellular | H+ [extracellular] + Leucyl-Tryptophanyl-Arginine [extracellular] => H+ [cytoplasm] + Leucyl-Tryptophanyl-Arginine [cytoplasm] | several | - | Slc15a2 | -
LEUTRPARGt_REV_EXP_2: Transport of LeuTrpArg, Extracellular (reversible) | H+ [cytoplasm] + Leucyl-Tryptophanyl-Arginine [cytoplasm] => H+ [extracellular] + Leucyl-Tryptophanyl-Arginine [extracellular] | several | - | Slc15a2 | -
LEUTRPt_EXP_1: Transport of LeuTrp, Extracellular | H+ [extracellular] + Leucyl-Tryptophan [extracellular] => H+ [cytoplasm] + Leucyl-Tryptophan [cytoplasm] | several | - | Slc15a1 | -
LEUTRPt_REV_EXP_1: Transport of LeuTrp, Extracellular (reversible) | H+ [cytoplasm] + Leucyl-Tryptophan [cytoplasm] => H+ [extracellular] + Leucyl-Tryptophan [extracellular] | several | - | Slc15a1 | -
LEUTRPt_EXP_2: Transport of LeuTrp, Extracellular | H+ [extracellular] + Leucyl-Tryptophan [extracellular] => H+ [cytoplasm] + Leucyl-Tryptophan [cytoplasm] | several | - | Slc15a2 | -
LEUTRPt_REV_EXP_2: Transport of LeuTrp, Extracellular (reversible) | H+ [cytoplasm] + Leucyl-Tryptophan [cytoplasm] => H+ [extracellular] + Leucyl-Tryptophan [extracellular] | several | - | Slc15a2 | -
LEUTYRTYRt_EXP_1: Transport of Leutyrtyr, Extracellular | H+ [extracellular] + Leucyl-Tyrosyl-Tyrosine [extracellular] => H+ [cytoplasm] + Leucyl-Tyrosyl-Tyrosine [cytoplasm] | several | - | Slc15a1 | -
LEUTYRTYRt_REV_EXP_1: Transport of Leutyrtyr, Extracellular (reversible) | H+ [cytoplasm] + Leucyl-Tyrosyl-Tyrosine [cytoplasm] => H+ [extracellular] + Leucyl-Tyrosyl-Tyrosine [extracellular] | several | - | Slc15a1 | -
LEUTYRTYRt_EXP_2: Transport of Leutyrtyr, Extracellular | H+ [extracellular] + Leucyl-Tyrosyl-Tyrosine [extracellular] => H+ [cytoplasm] + Leucyl-Tyrosyl-Tyrosine [cytoplasm] | several | - | Slc15a2 | -
LEUTYRTYRt_REV_EXP_2: Transport of Leutyrtyr, Extracellular (reversible) | H+ [cytoplasm] + Leucyl-Tyrosyl-Tyrosine [cytoplasm] => H+ [extracellular] + Leucyl-Tyrosyl-Tyrosine [extracellular] | several | - | Slc15a2 | -
LEUVALt_EXP_1: Transport of LeuVal, Extracellular | H+ [extracellular] + Leucyl-Valine [extracellular] => H+ [cytoplasm] + Leucyl-Valine [cytoplasm] | several | - | Slc15a1 | -
LEUVALt_REV_EXP_1: Transport of LeuVal, Extracellular (reversible) | H+ [cytoplasm] + Leucyl-Valine [cytoplasm] => H+ [extracellular] + Leucyl-Valine [extracellular] | several | - | Slc15a1 | -
LEUVALt_EXP_2: Transport of LeuVal, Extracellular | H+ [extracellular] + Leucyl-Valine [extracellular] => H+ [cytoplasm] + Leucyl-Valine [cytoplasm] | several | - | Slc15a2 | -
LEUVALt_REV_EXP_2: Transport of LeuVal, Extracellular (reversible) | H+ [cytoplasm] + Leucyl-Valine [cytoplasm] => H+ [extracellular] + Leucyl-Valine [extracellular] | several | - | Slc15a2 | -
LHCYSTINt: Transport of Homocystine | L-Homocystine [cytoplasm] => L-Homocystine [extracellular] | several | - | - | -
LHCYSTINt_REV: Transport of Homocystine (reversible) | L-Homocystine [extracellular] => L-Homocystine [cytoplasm] | several | - | - | -
LIMNENte: Xenobiotic transport | Limonene [extracellular] => Limonene [cytoplasm] | several | - | - | -
LIMNENte_REV: Xenobiotic transport (reversible) | Limonene [cytoplasm] => Limonene [extracellular] | several | - | - | -
LINOFATPtc: Uptake of linoleic acid by the enterocytes | ATP [cytoplasm] + CoA [cytoplasm] + Linoleate [extracellular] => AMP [cytoplasm] + Linoleic Coenzyme A [cytoplasm] + Diphosphate [cytoplasm] | several | - | Slc27a4 | -
LNELDCCRNte: Transport of 6Z,9Z-Octadecadienoylcarnitine | 6Z,9Z-Octadecadienoylcarnitine [cytoplasm] + Sodium [cytoplasm] => 6Z,9Z-Octadecadienoylcarnitine [extracellular] + Sodium [extracellular] | several | - | Slc22a5 | -
LNELDCCRNtr: Transport of 6Z,9Z-Octadecadienoylcarnitine | 6Z,9Z-Octadecadienoylcarnitine [extracellular] => 6Z,9Z-Octadecadienoylcarnitine [cytoplasm] | several | - | - | -
LNELDCCRNtr_REV: Transport of 6Z,9Z-Octadecadienoylcarnitine (reversible) | 6Z,9Z-Octadecadienoylcarnitine [cytoplasm] => 6Z,9Z-Octadecadienoylcarnitine [extracellular] | several | - | - | -
LNLCCRNNAt: Transport of Linoleyl Carnitine, Sodium Symport | Linoleyl Carnitine [cytoplasm] + Sodium [cytoplasm] => Linoleyl Carnitine [extracellular] + Sodium [extracellular] | several | - | - | -
LNLCCRNNAt_REV: Transport of Linoleyl Carnitine, Sodium Symport (reversible) | Linoleyl Carnitine [extracellular] + Sodium [extracellular] => Linoleyl Carnitine [cytoplasm] + Sodium [cytoplasm] | several | - | - | -
LNLCCRNtd: Transport of Linoleyl Carnitine, Diffusion | Linoleyl Carnitine [cytoplasm] => Linoleyl Carnitine [extracellular] | several | - | - | -
LNLCCRNtd_REV: Transport of Linoleyl Carnitine, Diffusion (reversible) | Linoleyl Carnitine [extracellular] => Linoleyl Carnitine [cytoplasm] | several | - | - | -
LNLCt: Linoleic acid (n-C18:2) transport in via diffusion | Linoleate [extracellular] => Linoleate [cytoplasm] | several | - | Slc27a5 | -
LNLCt_REV: Linoleic acid (n-C18:2) transport in via diffusion (reversible) | Linoleate [cytoplasm] => Linoleate [extracellular] | several | - | Slc27a5 | -
r1518: ATP-binding Cassette (ABC) TCDB:3.A.1.211.1 | ATP [cytoplasm] + H2O [cytoplasm] + Linoleate [cytoplasm] => ADP [cytoplasm] + H+ [cytoplasm] + Linoleate [extracellular] + Orthophosphate [cytoplasm] | several | - | Abca1 | -
LNLNCAt: Fatty acid transport via diffusion | Alpha-Linolenate [extracellular] => Alpha-Linolenate [cytoplasm] | several | - | Slc27a5 | -
LNLNCAt_REV: Fatty acid transport via diffusion (reversible) | Alpha-Linolenate [cytoplasm] => Alpha-Linolenate [extracellular] | several | - | Slc27a5 | -
r1521: ATP-binding Cassette (ABC) TCDB:3.A.1.211.1 | ATP [cytoplasm] + H2O [cytoplasm] + Alpha-Linolenate [cytoplasm] => ADP [cytoplasm] + H+ [cytoplasm] + Alpha-Linolenate [extracellular] + Orthophosphate [cytoplasm] | several | - | Abca1 | -
LNLNCGt: Fatty acid transport via diffusion | Gamma-Linolenate [extracellular] => Gamma-Linolenate [cytoplasm] | several | - | Slc27a5 | -
LNLNCGt_REV: Fatty acid transport via diffusion (reversible) | Gamma-Linolenate [cytoplasm] => Gamma-Linolenate [extracellular] | several | - | Slc27a5 | -
r1520: ATP-binding Cassette (ABC) TCDB:3.A.1.211.1 | ATP [cytoplasm] + H2O [cytoplasm] + Gamma-Linolenate [cytoplasm] => ADP [cytoplasm] + H+ [cytoplasm] + Gamma-Linolenate [extracellular] + Orthophosphate [cytoplasm] | several | - | Abca1 | -
LPAMt: Lipoamide Transport | H+ [extracellular] + Lipoamide [extracellular] => H+ [cytoplasm] + Lipoamide [cytoplasm] | several | - | - | -
LPAMt_REV: Lipoamide Transport (reversible) | H+ [cytoplasm] + Lipoamide [cytoplasm] => H+ [extracellular] + Lipoamide [extracellular] | several | - | - | -
LPIPECOLt: Transport of L-Pipecolic Acid by Sodium Symport, Extracellular | L-Pipecolic Acid [cytoplasm] + Sodium [cytoplasm] => L-Pipecolic Acid [extracellular] + Sodium [extracellular] | several | - | - | -
LPIPECOLt_REV: Transport of L-Pipecolic Acid by Sodium Symport, Extracellular (reversible) | L-Pipecolic Acid [extracellular] + Sodium [extracellular] => L-Pipecolic Acid [cytoplasm] + Sodium [cytoplasm] | several | - | - | -
LTHSTRLABCt: Transport of Lathosterol, Energy Dependant | ATP [cytoplasm] + H2O [cytoplasm] + 5Alpha-Cholest-7-En-3Beta-Ol [cytoplasm] => ADP [cytoplasm] + H+ [cytoplasm] + 5Alpha-Cholest-7-En-3Beta-Ol [extracellular] + Orthophosphate [cytoplasm] | several | - | - | -
LTHSTRLt_REV: Transport of Lathosterol, Diffusion (reversible) | 5Alpha-Cholest-7-En-3Beta-Ol [extracellular] => 5Alpha-Cholest-7-En-3Beta-Ol [cytoplasm] | several | - | - | -
LTHSTRLt: Transport of Lathosterol, Diffusion | 5Alpha-Cholest-7-En-3Beta-Ol [cytoplasm] => 5Alpha-Cholest-7-En-3Beta-Ol [extracellular] | several | - | - | -
LYSARGLEUt_EXP_1: Transport of LysArgLeu, Extracellular | H+ [extracellular] + Lysyl-Arginyl-Leucine [extracellular] => H+ [cytoplasm] + Lysyl-Arginyl-Leucine [cytoplasm] | several | - | Slc15a1 | -
LYSARGLEUt_REV_EXP_1: Transport of LysArgLeu, Extracellular (reversible) | H+ [cytoplasm] + Lysyl-Arginyl-Leucine [cytoplasm] => H+ [extracellular] + Lysyl-Arginyl-Leucine [extracellular] | several | - | Slc15a1 | -
LYSARGLEUt_EXP_2: Transport of LysArgLeu, Extracellular | H+ [extracellular] + Lysyl-Arginyl-Leucine [extracellular] => H+ [cytoplasm] + Lysyl-Arginyl-Leucine [cytoplasm] | several | - | Slc15a2 | -
LYSARGLEUt_REV_EXP_2: Transport of LysArgLeu, Extracellular (reversible) | H+ [cytoplasm] + Lysyl-Arginyl-Leucine [cytoplasm] => H+ [extracellular] + Lysyl-Arginyl-Leucine [extracellular] | several | - | Slc15a2 | -
LYSCYSHISt_EXP_1: Transport of LysCysHis, Extracellular | H+ [extracellular] + Lysyl-Cysteinyl-Histidine [extracellular] => H+ [cytoplasm] + Lysyl-Cysteinyl-Histidine [cytoplasm] | several | - | Slc15a1 | -
LYSCYSHISt_REV_EXP_1: Transport of LysCysHis, Extracellular (reversible) | H+ [cytoplasm] + Lysyl-Cysteinyl-Histidine [cytoplasm] => H+ [extracellular] + Lysyl-Cysteinyl-Histidine [extracellular] | several | - | Slc15a1 | -
LYSCYSHISt_EXP_2: Transport of LysCysHis, Extracellular | H+ [extracellular] + Lysyl-Cysteinyl-Histidine [extracellular] => H+ [cytoplasm] + Lysyl-Cysteinyl-Histidine [cytoplasm] | several | - | Slc15a2 | -
LYSCYSHISt_REV_EXP_2: Transport of LysCysHis, Extracellular (reversible) | H+ [cytoplasm] + Lysyl-Cysteinyl-Histidine [cytoplasm] => H+ [extracellular] + Lysyl-Cysteinyl-Histidine [extracellular] | several | - | Slc15a2 | -
LYSGLNPHEt_EXP_1: Transport of LysGlnPhe, Extracellular | H+ [extracellular] + Lysyl-Glutaminyl-Phenylalanine [extracellular] => H+ [cytoplasm] + Lysyl-Glutaminyl-Phenylalanine [cytoplasm] | several | - | Slc15a1 | -
LYSGLNPHEt_REV_EXP_1: Transport of LysGlnPhe, Extracellular (reversible) | H+ [cytoplasm] + Lysyl-Glutaminyl-Phenylalanine [cytoplasm] => H+ [extracellular] + Lysyl-Glutaminyl-Phenylalanine [extracellular] | several | - | Slc15a1 | -
LYSGLNPHEt_EXP_2: Transport of LysGlnPhe, Extracellular | H+ [extracellular] + Lysyl-Glutaminyl-Phenylalanine [extracellular] => H+ [cytoplasm] + Lysyl-Glutaminyl-Phenylalanine [cytoplasm] | several | - | Slc15a2 | -
LYSGLNPHEt_REV_EXP_2: Transport of LysGlnPhe, Extracellular (reversible) | H+ [cytoplasm] + Lysyl-Glutaminyl-Phenylalanine [cytoplasm] => H+ [extracellular] + Lysyl-Glutaminyl-Phenylalanine [extracellular] | several | - | Slc15a2 | -
LYSGLUGLUt_EXP_1: Transport of LysGluGlu, Extracellular | H+ [extracellular] + Lysyl-Glutamyl-Glutamate [extracellular] => H+ [cytoplasm] + Lysyl-Glutamyl-Glutamate [cytoplasm] | several | - | Slc15a1 | -
LYSGLUGLUt_REV_EXP_1: Transport of LysGluGlu, Extracellular (reversible) | H+ [cytoplasm] + Lysyl-Glutamyl-Glutamate [cytoplasm] => H+ [extracellular] + Lysyl-Glutamyl-Glutamate [extracellular] | several | - | Slc15a1 | -
LYSGLUGLUt_EXP_2: Transport of LysGluGlu, Extracellular | H+ [extracellular] + Lysyl-Glutamyl-Glutamate [extracellular] => H+ [cytoplasm] + Lysyl-Glutamyl-Glutamate [cytoplasm] | several | - | Slc15a2 | -
LYSGLUGLUt_REV_EXP_2: Transport of LysGluGlu, Extracellular (reversible) | H+ [cytoplasm] + Lysyl-Glutamyl-Glutamate [cytoplasm] => H+ [extracellular] + Lysyl-Glutamyl-Glutamate [extracellular] | several | - | Slc15a2 | -
LYSLYSLYSt_EXP_1: Transport of LysLysLys, Extracellular | H+ [extracellular] + Lysyl-Lysyl-Lysine [extracellular] => H+ [cytoplasm] + Lysyl-Lysyl-Lysine [cytoplasm] | several | - | Slc15a1 | -
LYSLYSLYSt_REV_EXP_1: Transport of LysLysLys, Extracellular (reversible) | H+ [cytoplasm] + Lysyl-Lysyl-Lysine [cytoplasm] => H+ [extracellular] + Lysyl-Lysyl-Lysine [extracellular] | several | - | Slc15a1 | -
LYSLYSLYSt_EXP_2: Transport of LysLysLys, Extracellular | H+ [extracellular] + Lysyl-Lysyl-Lysine [extracellular] => H+ [cytoplasm] + Lysyl-Lysyl-Lysine [cytoplasm] | several | - | Slc15a2 | -
LYSLYSLYSt_REV_EXP_2: Transport of LysLysLys, Extracellular (reversible) | H+ [cytoplasm] + Lysyl-Lysyl-Lysine [cytoplasm] => H+ [extracellular] + Lysyl-Lysyl-Lysine [extracellular] | several | - | Slc15a2 | -
LYSPHEILEt_EXP_1: Transport of LysPheIle, Extracellular | H+ [extracellular] + Lysyl-Phenylalanyl-Isoleucine [extracellular] => H+ [cytoplasm] + Lysyl-Phenylalanyl-Isoleucine [cytoplasm] | several | - | Slc15a1 | -
LYSPHEILEt_REV_EXP_1: Transport of LysPheIle, Extracellular (reversible) | H+ [cytoplasm] + Lysyl-Phenylalanyl-Isoleucine [cytoplasm] => H+ [extracellular] + Lysyl-Phenylalanyl-Isoleucine [extracellular] | several | - | Slc15a1 | -
LYSPHEILEt_EXP_2: Transport of LysPheIle, Extracellular | H+ [extracellular] + Lysyl-Phenylalanyl-Isoleucine [extracellular] => H+ [cytoplasm] + Lysyl-Phenylalanyl-Isoleucine [cytoplasm] | several | - | Slc15a2 | -
LYSPHEILEt_REV_EXP_2: Transport of LysPheIle, Extracellular (reversible) | H+ [cytoplasm] + Lysyl-Phenylalanyl-Isoleucine [cytoplasm] => H+ [extracellular] + Lysyl-Phenylalanyl-Isoleucine [extracellular] | several | - | Slc15a2 | -
LYSTRPARGt_EXP_1: Transport of LysTrpArg, Extracellular | H+ [extracellular] + Lysyl-Tryptophanyl-Arginine [extracellular] => H+ [cytoplasm] + Lysyl-Tryptophanyl-Arginine [cytoplasm] | several | - | Slc15a1 | -
LYSTRPARGt_REV_EXP_1: Transport of LysTrpArg, Extracellular (reversible) | H+ [cytoplasm] + Lysyl-Tryptophanyl-Arginine [cytoplasm] => H+ [extracellular] + Lysyl-Tryptophanyl-Arginine [extracellular] | several | - | Slc15a1 | -
LYSTRPARGt_EXP_2: Transport of LysTrpArg, Extracellular | H+ [extracellular] + Lysyl-Tryptophanyl-Arginine [extracellular] => H+ [cytoplasm] + Lysyl-Tryptophanyl-Arginine [cytoplasm] | several | - | Slc15a2 | -
LYSTRPARGt_REV_EXP_2: Transport of LysTrpArg, Extracellular (reversible) | H+ [cytoplasm] + Lysyl-Tryptophanyl-Arginine [cytoplasm] => H+ [extracellular] + Lysyl-Tryptophanyl-Arginine [extracellular] | several | - | Slc15a2 | -
LYSTYRILEt_EXP_1: Transport of LystyrIle, Extracellular | H+ [extracellular] + Lysyl-Tyrosyl-Isoleucine [extracellular] => H+ [cytoplasm] + Lysyl-Tyrosyl-Isoleucine [cytoplasm] | several | - | Slc15a1 | -
LYSTYRILEt_REV_EXP_1: Transport of LystyrIle, Extracellular (reversible) | H+ [cytoplasm] + Lysyl-Tyrosyl-Isoleucine [cytoplasm] => H+ [extracellular] + Lysyl-Tyrosyl-Isoleucine [extracellular] | several | - | Slc15a1 | -
LYSTYRILEt_EXP_2: Transport of LystyrIle, Extracellular | H+ [extracellular] + Lysyl-Tyrosyl-Isoleucine [extracellular] => H+ [cytoplasm] + Lysyl-Tyrosyl-Isoleucine [cytoplasm] | several | - | Slc15a2 | -
LYSTYRILEt_REV_EXP_2: Transport of LystyrIle, Extracellular (reversible) | H+ [cytoplasm] + Lysyl-Tyrosyl-Isoleucine [cytoplasm] => H+ [extracellular] + Lysyl-Tyrosyl-Isoleucine [extracellular] | several | - | Slc15a2 | -
LYSVALPHEt_EXP_1: Transport of LysValPhe, Extracellular | H+ [extracellular] + Lysyl-Valyl-Phenylalanine [extracellular] => H+ [cytoplasm] + Lysyl-Valyl-Phenylalanine [cytoplasm] | several | - | Slc15a1 | -
LYSVALPHEt_REV_EXP_1: Transport of LysValPhe, Extracellular (reversible) | H+ [cytoplasm] + Lysyl-Valyl-Phenylalanine [cytoplasm] => H+ [extracellular] + Lysyl-Valyl-Phenylalanine [extracellular] | several | - | Slc15a1 | -
LYSVALPHEt_EXP_2: Transport of LysValPhe, Extracellular | H+ [extracellular] + Lysyl-Valyl-Phenylalanine [extracellular] => H+ [cytoplasm] + Lysyl-Valyl-Phenylalanine [cytoplasm] | several | - | Slc15a2 | -
LYSVALPHEt_REV_EXP_2: Transport of LysValPhe, Extracellular (reversible) | H+ [cytoplasm] + Lysyl-Valyl-Phenylalanine [cytoplasm] => H+ [extracellular] + Lysyl-Valyl-Phenylalanine [extracellular] | several | - | Slc15a2 | -
LYSVALTRPt_EXP_1: Transport of LysValTrp, Extracellular | H+ [extracellular] + Lysyl-Valyl-Tryptophan [extracellular] => H+ [cytoplasm] + Lysyl-Valyl-Tryptophan [cytoplasm] | several | - | Slc15a1 | -
LYSVALTRPt_REV_EXP_1: Transport of LysValTrp, Extracellular (reversible) | H+ [cytoplasm] + Lysyl-Valyl-Tryptophan [cytoplasm] => H+ [extracellular] + Lysyl-Valyl-Tryptophan [extracellular] | several | - | Slc15a1 | -
LYSVALTRPt_EXP_2: Transport of LysValTrp, Extracellular | H+ [extracellular] + Lysyl-Valyl-Tryptophan [extracellular] => H+ [cytoplasm] + Lysyl-Valyl-Tryptophan [cytoplasm] | several | - | Slc15a2 | -
LYSVALTRPt_REV_EXP_2: Transport of LysValTrp, Extracellular (reversible) | H+ [cytoplasm] + Lysyl-Valyl-Tryptophan [cytoplasm] => H+ [extracellular] + Lysyl-Valyl-Tryptophan [extracellular] | several | - | Slc15a2 | -
MAGt: Monoacylglycerol 2 Transport | Monoacylglycerol 2 [extracellular] => Monoacylglycerol 2 [cytoplasm] | several | - | - | -
MAGt_REV: Monoacylglycerol 2 Transport (reversible) | Monoacylglycerol 2 [cytoplasm] => Monoacylglycerol 2 [extracellular] | several | - | - | -
MALTTTRt: Transport of Maltotetraose, Reversible | Maltotetraose [extracellular] => Maltotetraose [cytoplasm] | several | - | - | -
MALTTTRt_REV: Transport of Maltotetraose, Reversible (reversible) | Maltotetraose [cytoplasm] => Maltotetraose [extracellular] | several | - | - | -
MALTt1r: Maltose transport (uniport) | Maltose [extracellular] => Maltose [cytoplasm] | several | - | Slc2a3 | -
MALTt1r_REV: Maltose transport (uniport) (reversible) | Maltose [cytoplasm] => Maltose [extracellular] | several | - | Slc2a3 | -
MALt: Malate exchange, diffusion | (S)-Malate [extracellular] => (S)-Malate [cytoplasm] | several | - | - | -
MALt_REV: Malate exchange, diffusion (reversible) | (S)-Malate [cytoplasm] => (S)-Malate [extracellular] | several | - | - | -
MANt1r_EXP_1: Mannose transport (uniport) | D-Mannose [extracellular] => D-Mannose [cytoplasm] | several | - | Slc2a1 | -
MANt1r_REV_EXP_1: Mannose transport (uniport) (reversible) | D-Mannose [cytoplasm] => D-Mannose [extracellular] | several | - | Slc2a1 | -
MANt1r_EXP_2: Mannose transport (uniport) | D-Mannose [extracellular] => D-Mannose [cytoplasm] | several | - | Slc2a3 | -
MANt1r_REV_EXP_2: Mannose transport (uniport) (reversible) | D-Mannose [cytoplasm] => D-Mannose [extracellular] | several | - | Slc2a3 | -
MANt1r_EXP_3: Mannose transport (uniport) | D-Mannose [extracellular] => D-Mannose [cytoplasm] | several | - | Slc2a2 | -
MANt1r_REV_EXP_3: Mannose transport (uniport) (reversible) | D-Mannose [cytoplasm] => D-Mannose [extracellular] | several | - | Slc2a2 | -
MANt4_EXP_1: D-mannose transport via sodium cotransport | D-Mannose [extracellular] + Sodium [extracellular] => D-Mannose [cytoplasm] + Sodium [cytoplasm] | several | - | Slc5a10 | -
MANt4_REV_EXP_1: D-mannose transport via sodium cotransport (reversible) | D-Mannose [cytoplasm] + Sodium [cytoplasm] => D-Mannose [extracellular] + Sodium [extracellular] | several | - | Slc5a10 | -
MANt4_EXP_2: D-mannose transport via sodium cotransport | D-Mannose [extracellular] + Sodium [extracellular] => D-Mannose [cytoplasm] + Sodium [cytoplasm] | several | - | Slc5a9 | -
MANt4_REV_EXP_2: D-mannose transport via sodium cotransport (reversible) | D-Mannose [cytoplasm] + Sodium [cytoplasm] => D-Mannose [extracellular] + Sodium [extracellular] | several | - | Slc5a9 | -
MEOHt2: Methanol diffusion | Methanol [extracellular] => Methanol [cytoplasm] | several | - | - | -
MEOHt2_REV: Methanol diffusion (reversible) | Methanol [cytoplasm] => Methanol [extracellular] | several | - | - | -
MEPIVESSte_cho: Metanephrine secretion via secretory vesicle (ATP driven) | ATP [cytoplasm] + H2O [cytoplasm] + Metanephrine [cytoplasm] => ADP [cytoplasm] + H+ [cytoplasm] + Metanephrine [extracellular] + Orthophosphate [cytoplasm] | several | - | - | -
MEPIt: Transport of Metanephrine | Metanephrine [extracellular] => Metanephrine [cytoplasm] | several | - | - | -
MEPIt_REV: Transport of Metanephrine (reversible) | Metanephrine [cytoplasm] => Metanephrine [extracellular] | several | - | - | -
METARGLEUt_EXP_1: Transport of MetArgLeu, Extracellular | H+ [extracellular] + Methionyl-Arginyl-Leucine [extracellular] => H+ [cytoplasm] + Methionyl-Arginyl-Leucine [cytoplasm] | several | - | Slc15a1 | -
METARGLEUt_REV_EXP_1: Transport of MetArgLeu, Extracellular (reversible) | H+ [cytoplasm] + Methionyl-Arginyl-Leucine [cytoplasm] => H+ [extracellular] + Methionyl-Arginyl-Leucine [extracellular] | several | - | Slc15a1 | -
METARGLEUt_EXP_2: Transport of MetArgLeu, Extracellular | H+ [extracellular] + Methionyl-Arginyl-Leucine [extracellular] => H+ [cytoplasm] + Methionyl-Arginyl-Leucine [cytoplasm] | several | - | Slc15a2 | -
METARGLEUt_REV_EXP_2: Transport of MetArgLeu, Extracellular (reversible) | H+ [cytoplasm] + Methionyl-Arginyl-Leucine [cytoplasm] => H+ [extracellular] + Methionyl-Arginyl-Leucine [extracellular] | several | - | Slc15a2 | -
METASNTYRt_EXP_1: Transport of MetAsntyr, Extracellular | H+ [extracellular] + Methionyl-Asparaginyl-Tyrosine [extracellular] => H+ [cytoplasm] + Methionyl-Asparaginyl-Tyrosine [cytoplasm] | several | - | Slc15a1 | -
METASNTYRt_REV_EXP_1: Transport of MetAsntyr, Extracellular (reversible) | H+ [cytoplasm] + Methionyl-Asparaginyl-Tyrosine [cytoplasm] => H+ [extracellular] + Methionyl-Asparaginyl-Tyrosine [extracellular] | several | - | Slc15a1 | -
METASNTYRt_EXP_2: Transport of MetAsntyr, Extracellular | H+ [extracellular] + Methionyl-Asparaginyl-Tyrosine [extracellular] => H+ [cytoplasm] + Methionyl-Asparaginyl-Tyrosine [cytoplasm] | several | - | Slc15a2 | -
METASNTYRt_REV_EXP_2: Transport of MetAsntyr, Extracellular (reversible) | H+ [cytoplasm] + Methionyl-Asparaginyl-Tyrosine [cytoplasm] => H+ [extracellular] + Methionyl-Asparaginyl-Tyrosine [extracellular] | several | - | Slc15a2 | -
METGLNTYRt_EXP_1: Transport of MetGlntyr, Extracellular | H+ [extracellular] + Methionyl-Glutaminyl-Tyrosine [extracellular] => H+ [cytoplasm] + Methionyl-Glutaminyl-Tyrosine [cytoplasm] | several | - | Slc15a1 | -
METGLNTYRt_REV_EXP_1: Transport of MetGlntyr, Extracellular (reversible) | H+ [cytoplasm] + Methionyl-Glutaminyl-Tyrosine [cytoplasm] => H+ [extracellular] + Methionyl-Glutaminyl-Tyrosine [extracellular] | several | - | Slc15a1 | -
METGLNTYRt_EXP_2: Transport of MetGlntyr, Extracellular | H+ [extracellular] + Methionyl-Glutaminyl-Tyrosine [extracellular] => H+ [cytoplasm] + Methionyl-Glutaminyl-Tyrosine [cytoplasm] | several | - | Slc15a2 | -
METGLNTYRt_REV_EXP_2: Transport of MetGlntyr, Extracellular (reversible) | H+ [cytoplasm] + Methionyl-Glutaminyl-Tyrosine [cytoplasm] => H+ [extracellular] + Methionyl-Glutaminyl-Tyrosine [extracellular] | several | - | Slc15a2 | -
METGLYARGt_EXP_1: Transport of MetGlyArg, Extracellular | H+ [extracellular] + Methionyl-Glycyl-Arginine [extracellular] => H+ [cytoplasm] + Methionyl-Glycyl-Arginine [cytoplasm] | several | - | Slc15a1 | -
METGLYARGt_REV_EXP_1: Transport of MetGlyArg, Extracellular (reversible) | H+ [cytoplasm] + Methionyl-Glycyl-Arginine [cytoplasm] => H+ [extracellular] + Methionyl-Glycyl-Arginine [extracellular] | several | - | Slc15a1 | -
METGLYARGt_EXP_2: Transport of MetGlyArg, Extracellular | H+ [extracellular] + Methionyl-Glycyl-Arginine [extracellular] => H+ [cytoplasm] + Methionyl-Glycyl-Arginine [cytoplasm] | several | - | Slc15a2 | -
METGLYARGt_REV_EXP_2: Transport of MetGlyArg, Extracellular (reversible) | H+ [cytoplasm] + Methionyl-Glycyl-Arginine [cytoplasm] => H+ [extracellular] + Methionyl-Glycyl-Arginine [extracellular] | several | - | Slc15a2 | -
METHISLYSt_EXP_1: Transport of MetHisLys, Extracellular | H+ [extracellular] + Methionyl-Histidyl-Lysine [extracellular] => H+ [cytoplasm] + Methionyl-Histidyl-Lysine [cytoplasm] | several | - | Slc15a1 | -
METHISLYSt_REV_EXP_1: Transport of MetHisLys, Extracellular (reversible) | H+ [cytoplasm] + Methionyl-Histidyl-Lysine [cytoplasm] => H+ [extracellular] + Methionyl-Histidyl-Lysine [extracellular] | several | - | Slc15a1 | -
METHISLYSt_EXP_2: Transport of MetHisLys, Extracellular | H+ [extracellular] + Methionyl-Histidyl-Lysine [extracellular] => H+ [cytoplasm] + Methionyl-Histidyl-Lysine [cytoplasm] | several | - | Slc15a2 | -
METHISLYSt_REV_EXP_2: Transport of MetHisLys, Extracellular (reversible) | H+ [cytoplasm] + Methionyl-Histidyl-Lysine [cytoplasm] => H+ [extracellular] + Methionyl-Histidyl-Lysine [extracellular] | several | - | Slc15a2 | -
METMETILEt_EXP_1: Transport of MetMetIle, Extracellular | H+ [extracellular] + Methionyl-Methionyl-Isoleucine [extracellular] => H+ [cytoplasm] + Methionyl-Methionyl-Isoleucine [cytoplasm] | several | - | Slc15a1 | -
METMETILEt_REV_EXP_1: Transport of MetMetIle, Extracellular (reversible) | H+ [cytoplasm] + Methionyl-Methionyl-Isoleucine [cytoplasm] => H+ [extracellular] + Methionyl-Methionyl-Isoleucine [extracellular] | several | - | Slc15a1 | -
METMETILEt_EXP_2: Transport of MetMetIle, Extracellular | H+ [extracellular] + Methionyl-Methionyl-Isoleucine [extracellular] => H+ [cytoplasm] + Methionyl-Methionyl-Isoleucine [cytoplasm] | several | - | Slc15a2 | -
METMETILEt_REV_EXP_2: Transport of MetMetIle, Extracellular (reversible) | H+ [cytoplasm] + Methionyl-Methionyl-Isoleucine [cytoplasm] => H+ [extracellular] + Methionyl-Methionyl-Isoleucine [extracellular] | several | - | Slc15a2 | -
METPHEARGt_EXP_1: Transport of MetPheArg, Extracellular | H+ [extracellular] + Methionyl-Phenylalanyl-Arginine [extracellular] => H+ [cytoplasm] + Methionyl-Phenylalanyl-Arginine [cytoplasm] | several | - | Slc15a1 | -
METPHEARGt_REV_EXP_1: Transport of MetPheArg, Extracellular (reversible) | H+ [cytoplasm] + Methionyl-Phenylalanyl-Arginine [cytoplasm] => H+ [extracellular] + Methionyl-Phenylalanyl-Arginine [extracellular] | several | - | Slc15a1 | -
METPHEARGt_EXP_2: Transport of MetPheArg, Extracellular | H+ [extracellular] + Methionyl-Phenylalanyl-Arginine [extracellular] => H+ [cytoplasm] + Methionyl-Phenylalanyl-Arginine [cytoplasm] | several | - | Slc15a2 | -
METPHEARGt_REV_EXP_2: Transport of MetPheArg, Extracellular (reversible) | H+ [cytoplasm] + Methionyl-Phenylalanyl-Arginine [cytoplasm] => H+ [extracellular] + Methionyl-Phenylalanyl-Arginine [extracellular] | several | - | Slc15a2 | -
METTRPPHEt_EXP_1: Transport of MetTrpPhe, Extracellular | H+ [extracellular] + Methionyl-Tryptophanyl-Phenylalanine [extracellular] => H+ [cytoplasm] + Methionyl-Tryptophanyl-Phenylalanine [cytoplasm] | several | - | Slc15a1 | -
METTRPPHEt_REV_EXP_1: Transport of MetTrpPhe, Extracellular (reversible) | H+ [cytoplasm] + Methionyl-Tryptophanyl-Phenylalanine [cytoplasm] => H+ [extracellular] + Methionyl-Tryptophanyl-Phenylalanine [extracellular] | several | - | Slc15a1 | -
METTRPPHEt_EXP_2: Transport of MetTrpPhe, Extracellular | H+ [extracellular] + Methionyl-Tryptophanyl-Phenylalanine [extracellular] => H+ [cytoplasm] + Methionyl-Tryptophanyl-Phenylalanine [cytoplasm] | several | - | Slc15a2 | -
METTRPPHEt_REV_EXP_2: Transport of MetTrpPhe, Extracellular (reversible) | H+ [cytoplasm] + Methionyl-Tryptophanyl-Phenylalanine [cytoplasm] => H+ [extracellular] + Methionyl-Tryptophanyl-Phenylalanine [extracellular] | several | - | Slc15a2 | -
MEV_Rt: Transport of (R)-Mevalonate | (R)-Mevalonate [cytoplasm] => (R)-Mevalonate [extracellular] | several | - | - | -
MEV_Rt_REV: Transport of (R)-Mevalonate (reversible) | (R)-Mevalonate [extracellular] => (R)-Mevalonate [cytoplasm] | several | - | - | -
MK10t: Menaquinone Secretion/ Uptake (Menaquinone 10) | Menaquinone-10 [cytoplasm] => Menaquinone-10 [extracellular] | several | - | - | -
MK10t_REV: Menaquinone Secretion/ Uptake (Menaquinone 10) (reversible) | Menaquinone-10 [extracellular] => Menaquinone-10 [cytoplasm] | several | - | - | -
MK11t: Menaquinone Secretion/ Uptake (Menaquinone 11) | Menaquinone-11 [cytoplasm] => Menaquinone-11 [extracellular] | several | - | - | -
MK11t_REV: Menaquinone Secretion/ Uptake (Menaquinone 11) (reversible) | Menaquinone-11 [extracellular] => Menaquinone-11 [cytoplasm] | several | - | - | -
MK7t: Menaquinone Secretion/ Uptake (Menaquinone 7) | Menaquinone-7 [cytoplasm] => Menaquinone-7 [extracellular] | several | - | - | -
MK7t_REV: Menaquinone Secretion/ Uptake (Menaquinone 7) (reversible) | Menaquinone-7 [extracellular] => Menaquinone-7 [cytoplasm] | several | - | - | -
MK8t: Menaquinone Secretion/ Uptake (Menaquinone 8) | Menaquinone-8 [cytoplasm] => Menaquinone-8 [extracellular] | several | - | - | -
MK8t_REV: Menaquinone Secretion/ Uptake (Menaquinone 8) (reversible) | Menaquinone-8 [extracellular] => Menaquinone-8 [cytoplasm] | several | - | - | -
MK9t: Menaquinone Secretion/ Uptake (Menaquinone 9) | Menaquinone-9 [cytoplasm] => Menaquinone-9 [extracellular] | several | - | - | -
MK9t_REV: Menaquinone Secretion/ Uptake (Menaquinone 9) (reversible) | Menaquinone-9 [extracellular] => Menaquinone-9 [cytoplasm] | several | - | - | -
MMAt2e: Facilitated Diffusion via Aquaporin into Extracellular Space | Methylammonium [cytoplasm] => Methylammonium [extracellular] | several | - | Aqp8 | -
MMAt2e_REV: Facilitated Diffusion via Aquaporin into Extracellular Space (reversible) | Methylammonium [extracellular] => Methylammonium [cytoplasm] | several | - | Aqp8 | -
MMAte_REV_EXP_1: Transport via Proton Antiport (Ammonium Transporter Rh Type C Or Type B) into Extracellular Space (reversible) | H+ [extracellular] + Methylammonium [cytoplasm] => H+ [cytoplasm] + Methylammonium [extracellular] | several | - | Rhbg | -